Lactobacillus salivarius strain AH43348 (Tjmoutinho/Lactobacillus): Fatty Acid Degradation
Organism: Ligilactobacillus salivarius
3 reactions and 4 genes.
The model file names no subsystems; reactions are grouped by the subsystem or pathway that their identifiers have in BiGG, VMH, KEGG or MetaCyc, so a group may be only a fragment of its pathway.

reaction | equation | compartment | EC | gene rule | PMID
(S)-3-Hydroxybutanoyl-CoA:NAD+ oxidoreductase | NAD + (S)-3-Hydroxybutyryl-CoA ⇌ NADH + H+ + Acetoacetyl-CoA | cytosol | 1.1.1.211, 1.1.1.35 | 1624__SBML_DOTDSBML_DOT__peg_._1100 or 1624__SBML_DOTDSBML_DOT__peg_._1100 | -
primary_alcohol:NAD+ oxidoreductase | NAD + 1-Alcohol ⇌ NADH + H+ + RCHO | cytosol | 1.1.1.1, 1.1.1.71 | 1624__SBML_DOTDSBML_DOT__peg_._1225 or 1624__SBML_DOTDSBML_DOT__peg_._1661 or 1624__SBML_DOTDSBML_DOT__peg_._1967 | -
Acetyl-CoA:acetyl-CoA C-acetyltransferase | 2 Acetyl-CoA → CoA + Acetoacetyl-CoA | cytosol | 2.3.1.9 | - | -